One subsystem of refData_noConstraints (opencobra/cobratoolbox), a genome-scale metabolic model of Homo sapiens: 309 reactions and 33 genes (part 1 of 2).

- 10-formyltetrahydrofolate-[Glu](5) [mitochondrion] -> 10-formyltetrahydrofolate-[Glu](5) [cytosol]. 5-glutamyl-10FTHF transport, mitochondrial, no gene assigned. PMID 11375437. mechanism is unknown IT
- 10-formyltetrahydrofolate-[Glu](6) [mitochondrion] -> 10-formyltetrahydrofolate-[Glu](6) [cytosol]. 6-glutamyl-10FTHF transport, mitochondrial, no gene assigned. PMID 11375437. mechanism is unknown IT
- 10-formyltetrahydrofolate-[Glu](7) [mitochondrion] -> 10-formyltetrahydrofolate-[Glu](7) [cytosol]. 7-glutamyl-10FTHF transport, mitochondrial, no gene assigned. PMID 11375437. mechanism is unknown IT
- 10-Formyltetrahydrofolate [cytosol] <-> 10-Formyltetrahydrofolate [mitochondrion]. 10-Formyltetrahydrofolate mitochondrial transport via diffusion, no gene assigned. PMID 11375437.
- 11-deoxycortisol [cytosol] <-> 11-deoxycortisol [mitochondrion]. 11-deoxycortisol intracellular transport, no gene assigned. unknown mechanism NJ
- 11-deoxycorticosterone [cytosol] <-> 11-deoxycorticosterone [mitochondrion]. 11-deoxycorticosterone intracellular transport, no gene assigned. unknown mechanism NJ
- 24R,25-Dihyoxyvitamin D2 [mitochondrion] -> 24R,25-Dihyoxyvitamin D2 [cytosol]. 24,25-Dihydroxyvitamin D2 transport from mitochondria, no gene assigned.
- (24R)-24,25-dihydroxycalciol [mitochondrion] -> (24R)-24,25-dihydroxycalciol [cytosol]. 24,25-Dihydroxyvitamin D3 transport from mitochondria, no gene assigned.
- (S)-3-aminoisobutyric acid [mitochondrion] -> (S)-3-aminoisobutyric acid [cytosol]. 3-amino-isobutyrate transport, mitochondrial, encoded by (ABAT) or (ABAT).
- proton [cytosol] + 3-methyl-2-oxobutanoate [cytosol] -> proton [mitochondrion] + 3-methyl-2-oxobutanoate [mitochondrion]. 3-methyl-2-oxobutanoate mitochondrial transport via proton symport, no gene assigned. PMID 8428987.
- proton [cytosol] + 3-methyl-2-oxopentanoate [cytosol] -> proton [mitochondrion] + 3-methyl-2-oxopentanoate [mitochondrion]. 3-Methyl-2-oxopentanoate mitochondrial transport via proton symport, no gene assigned. PMID 8428987.
- 4-Aminobutanoate [cytosol] <-> 4-Aminobutanoate [mitochondrion]. 4-aminobutanoate mitochondrial transport via diffusion, no gene assigned. PMID 10407778.
- proton [cytosol] + 4-methyl-2-oxopentanoate [cytosol] -> proton [mitochondrion] + 4-methyl-2-oxopentanoate [mitochondrion]. 4-methyl-2-oxopentanoate mitochondrial transport  via proton symport, no gene assigned. PMID 8428987.
- 4-methylpentanal [cytosol] <-> 4-methylpentanal [mitochondrion]. 4-methylpentanal transport (mitochondria), no gene assigned. PMID 8428987.
- pentaglutamyl folate (THF) [mitochondrion] -> pentaglutamyl folate (THF) [cytosol]. 5-glutamyl-THF transport,m mitochondrial, no gene assigned. PMID 11375437. unknown mechanism. IT
- hexaglutamyl folate (DHF) [mitochondrion] -> hexaglutamyl folate (DHF) [cytosol]. 6-glutamyl-DHF transport,m mitochondrial, no gene assigned. PMID 11375437. unknown mechanism. IT
- hexaglutamyl folate (THF) [mitochondrion] -> hexaglutamyl folate (THF) [cytosol]. 6-glutamyl-THF transport,m mitochondrial, no gene assigned. PMID 11375437. unknown mechanism. IT
- heptaglutamyl folate (DHF) [mitochondrion] -> heptaglutamyl folate (DHF) [cytosol]. 7-glutamyl-DHF transport,m mitochondrial, no gene assigned. PMID 11375437. unknown mechanism. IT
- heptaglutamyl folate (THF) [mitochondrion] -> heptaglutamyl folate (THF) [cytosol]. 7-glutamyl-THF transport,m mitochondrial, no gene assigned. PMID 11375437. unknown mechanism. IT
- ammonioacetone [mitochondrion] -> ammonioacetone [cytosol]. Aminoacetone transport (mitochondrial), no gene assigned.
- proton [cytosol] + acetoacetate [cytosol] <-> proton [mitochondrion] + acetoacetate [mitochondrion]. Acetoacetate mitochondrial transport via H+ symport, encoded by SLC16A1. PMID 28726, 627555. IT, TDV changed name from "tm2" to "t2m" - NCD
- pyruvate [mitochondrion] + acetoacetate [cytosol] <-> pyruvate [cytosol] + acetoacetate [mitochondrion]. Active transport (EC 1.3.1.27), no gene assigned.
- proton [cytosol] + pyruvate [cytosol] <-> proton [mitochondrion] + pyruvate [mitochondrion]. pyruvate mitochondrial transport via proton symport, encoded by SLC16A1. PMID 14598172, 6987111. IF changed name from "tm" to "t2m" - NCD
- acetaldehyde [mitochondrion] <-> acetaldehyde [cytosol]. acetaldehyde mitochondrial diffusion, no gene assigned. PMID 9028626.
- proton [cytosol] + Acetone [cytosol] <-> proton [mitochondrion] + Acetone [mitochondrion]. acetone mitochondrial transport via proton symport, encoded by SLC16A1.
- Acetone [mitochondrion] -> Acetone [extracellular space]. Free diffusion, no gene assigned. PMID 4358819. Closed in the default model.
- O-acetylcarnitine [cytosol] -> O-acetylcarnitine [mitochondrion]. O-acetylcarnintine transport into mitochondria via diffusion, encoded by SLC25A20. PMID 14598172, 977593.
- proton [cytosol] + acetate [cytosol] <-> proton [mitochondrion] + acetate [mitochondrion]. acetate mitochondrial transport via proton symport, no gene assigned. PMID 10198029, 15755952.
- Adenosine [cytosol] <-> Adenosine [mitochondrion]. adenosine facilated transport in mitochondria, encoded by SLC29A1. PMID 10722669, 12838422, 14607828.
- aldosterone [cytosol] <-> aldosterone [mitochondrion]. aldosterone intracellular transport, no gene assigned. specific mechanism not known NJ
- S-Adenosyl-L-methionine [cytosol] + S-Adenosyl-L-homocysteine [mitochondrion] <-> S-Adenosyl-L-homocysteine [cytosol] + S-Adenosyl-L-methionine [mitochondrion]. S-Adenosyl-L-methionine reversible transport, mitochondrial, encoded by (SLC25A26) or (SLC25A26) or (SLC25A26). PMID 14674884. Added by RS/TV (6/17/05)
- S-Adenosyl-L-homocysteine [mitochondrion] <-> S-Adenosyl-L-homocysteine [cytosol]. diffusion of S-Adenosyl-L-homocysteine, no gene assigned. PMID 8283303.
- S-Adenosyl-L-methionine [cytosol] <-> S-Adenosyl-L-methionine [mitochondrion]. diffusion of S-Adenosyl-L-methionine, no gene assigned.
- L-asparagine [cytosol] -> L-asparagine [mitochondrion]. L-asparagine transport, mitochondrial, no gene assigned.
- ADP [cytosol] + ATP [mitochondrion] -> ATP [cytosol] + ADP [mitochondrion]. ADP/ATP transporter, mitochondrial (EC 2.7.4.6), encoded by (SLC25A4) or (SLC25A6) or (SLC25A5). PMID 14598172.
- beta-alanine [cytosol] <-> beta-alanine [mitochondrion]. Beta-alanine reversible mitochondrial transport (diffusion), no gene assigned. PMID 15304357.
- proton [cytosol] + (R)-3-hydroxybutyrate [cytosol] <-> proton [mitochondrion] + (R)-3-hydroxybutyrate [mitochondrion]. (R)-3-Hydroxybutanoate mitochondrial transport via H+ symport, no gene assigned. PMID 3427918.
- proton [cytosol] + Biotin [cytosol] <-> proton [mitochondrion] + Biotin [mitochondrion]. Biotin reversible transport via proton symport, mitochondria, encoded by SLC16A1. PMID 12949353, 15121743, 16011464.
- proton [cytosol] + butyrate [cytosol] <-> proton [mitochondrion] + butyrate [mitochondrion]. Butyrate mitochondrial transport via proton symport, reversible, encoded by SLC16A1.
- Cob(II)alamin [cytosol] -> Cob(II)alamin [mitochondrion]. Cob(II)alamine transport, mitochondrial, encoded by MMAA. PMID 12438653, 14633777, 6313022.
- Calcitroic acid (D3) [mitochondrion] -> Calcitroic acid (D3) [cytosol]. Calcitroic acid transport from mitochondria, no gene assigned.
- CDP-diacylglycerol(2-) [cytosol] <-> CDP-diacylglycerol(2-) [mitochondrion]. intracellular transport, no gene assigned. unknown mechanism, presumed diffusion NJ
- Choline [cytosol] <-> Choline [mitochondrion]. choline transport via diffusion (cytosol to mitochondria), no gene assigned. PMID 10984.
- cholesterol [lysosome] <-> cholesterol [mitochondrion]. cholesterol intracellular transport, encoded by STARD3. PMID 12070139, 12370263, 12770731. specific mechanism not known, proton dependence for trans-mit transport has been suggested, however directionality and stoichiometry has not yet been elucidated. see PMID: 12770731 and others NJ. NS: transport from lysozyme to mitochondria?
- cholesterol [endoplasmic reticulum] <-> cholesterol [mitochondrion]. cholesterol intracellular transport, no gene assigned. PMID 12370263, 12770731. specific mechanism not known, proton dependence for trans-mit transport has been suggested, however directionality and stoichiometry has not yet been elucidated. see PMID: 12770731 and others NJ
- cholesterol [cytosol] <-> cholesterol [mitochondrion]. cholesterol intracellular transport, no gene assigned. PMID 12370263, 12770731. specific mechanism not known, proton dependence for trans-mit transport has been suggested, however directionality and stoichiometry has not yet been elucidated. see PMID: 12770731 and others NJ
- carbon dioxide [cytosol] <-> carbon dioxide [mitochondrion]. CO2 transport (diffusion), mitochondrial, no gene assigned. PMID 3081508.
- Coenzyme A [cytosol] <-> Coenzyme A [mitochondrion]. CoA transporter, encoded by SLC25A16. PMID 14598172. TV May not a "real" transporter, use in heart mitochondria model only
- cortisol [cytosol] <-> cortisol [mitochondrion]. cortisol intracellular transport, no gene assigned. unknown mechanism NJ
- corticosterone [cytosol] <-> corticosterone [mitochondrion]. corticosterone intracellular transport, no gene assigned. unknown mechanism NJ
- hydrogen cyanide [cytosol] <-> hydrogen cyanide [mitochondrion]. Cyanide transport via diffusion (mitochondrial), no gene assigned. assumed to be readily diffusible  MM
- Cytidine [cytosol] <-> Cytidine [mitochondrion]. cytidine facilated transport in mitochondria, encoded by SLC29A1. PMID 10722669, 12838422, 14607828.
- all trans Decaprenyl diphosphate [cytosol] <-> all trans Decaprenyl diphosphate [mitochondrion]. lipid, flip-flop intracellular transport, no gene assigned. PMID 12840657. ubiquinone precursor, transport by "diffusion" -> actually beleived to be flip-flop mechanism (PMID: 12840657). NJ
- Deoxyguanosine [cytosol] <-> Deoxyguanosine [mitochondrion]. deoyguanosine transport in mitochondria, no gene assigned. PMID 3696164.
- 7,8-Dihydrofolate [cytosol] <-> 7,8-Dihydrofolate [mitochondrion]. dihydrofolate reversible mitochondrial transport, no gene assigned. PMID 11375437.
- proton [cytosol] + (R)-lactate [cytosol] <-> proton [mitochondrion] + (R)-lactate [mitochondrion]. D-lactate transport, mitochondrial, encoded by SLC16A1.
- N,N-dimethylglycine [cytosol] <-> N,N-dimethylglycine [mitochondrion]. dimethylglycine transport via diffusion (cytosol to mitochondria), no gene assigned.
- ADP [mitochondrion] + dATP [cytosol] -> ADP [cytosol] + dATP [mitochondrion]. dATP transport via ADP antiport, encoded by SLC25A19. PMID 11226231.
- ATP [mitochondrion] + dATP [cytosol] -> ATP [cytosol] + dATP [mitochondrion]. dATP transport via ATP antiport, encoded by SLC25A19. PMID 11226231.
- ADP [mitochondrion] + dUTP [cytosol] -> ADP [cytosol] + dUTP [mitochondrion]. dUTP transport via ADP antiport, encoded by SLC25A19. PMID 11226231.
- ATP [mitochondrion] + dUTP [cytosol] -> ATP [cytosol] + dUTP [mitochondrion]. dUTP transport via ATP antiport, encoded by SLC25A19. PMID 11226231.
- ATP [mitochondrion] + dTTP [cytosol] -> ATP [cytosol] + dTTP [mitochondrion]. dTTP transport via ATP antiport, encoded by SLC25A19. PMID 11226231.
- ADP [mitochondrion] + dTTP [cytosol] -> ADP [cytosol] + dTTP [mitochondrion]. dTTP transport via ADP antiport, encoded by SLC25A19. PMID 11226231.
- ADP [mitochondrion] + dCTP [cytosol] -> ADP [cytosol] + dCTP [mitochondrion]. dCTP transport via ADP antiport, encoded by SLC25A19. PMID 11226231.
- ATP [mitochondrion] + dCTP [cytosol] -> ATP [cytosol] + dCTP [mitochondrion]. dCTP transport via ATP antiport, encoded by SLC25A19. PMID 11226231.
- ATP [mitochondrion] + dGTP [cytosol] -> ATP [cytosol] + dGTP [mitochondrion]. dGTP transport via ATP antiport, encoded by SLC25A19. PMID 11226231.
- ADP [mitochondrion] + dGTP [cytosol] -> ADP [cytosol] + dGTP [mitochondrion]. dGTP transport via ADP antiport, encoded by SLC25A19. PMID 11226231.
- formaldehyde [mitochondrion] <-> formaldehyde [cytosol]. formaldehyde transport via diffusion (mitochondrial), no gene assigned.
- proton [cytosol] + Fe2+ [cytosol] -> proton [mitochondrion] + Fe2+ [mitochondrion]. iron (II) transport, no gene assigned. PMID 10383398, 12755454. TDV Lange H, 1999.
- Formate [mitochondrion] <-> Formate [cytosol]. formate mitochondrial transport, no gene assigned.
- Sulfite [mitochondrion] + Fumarate [cytosol] <-> Sulfite [cytosol] + Fumarate [mitochondrion]. Fumarate:sulfite antiport, mitochondrial, encoded by SLC25A10. PMID 14598172, 4441366.
- Fumarate [cytosol] + sulfate [mitochondrion] <-> Fumarate [mitochondrion] + sulfate [cytosol]. Fumarate:sulfate antiport, mitochondrial, encoded by SLC25A10. PMID 14598172, 4441366.
- hydrogenphosphate [mitochondrion] + Fumarate [cytosol] <-> hydrogenphosphate [cytosol] + Fumarate [mitochondrion]. fumarate transport, mitochondrial, encoded by SLC25A10. PMID 14598172, 3587497.
- Fumarate [cytosol] + thiosulfate(2-) [mitochondrion] <-> Fumarate [mitochondrion] + thiosulfate(2-) [cytosol]. Fumarate:thiosulfate antiport, mitochondrial, encoded by SLC25A10. PMID 14598172, 4441366.
- Fumarate [cytosol] + Succinate [mitochondrion] <-> Succinate [cytosol] + Fumarate [mitochondrion]. Mitochondrial Carrier (MC) TCDB:2.A.29.2.2, encoded by SLC25A10. PMID 10585886, 14598172, 17173541, 18406340, 4424886, 4441366, 5099217, 8329439.
- Fumarate [cytosol] + (S)-malate(2-) [mitochondrion] <-> (S)-malate(2-) [cytosol] + Fumarate [mitochondrion]. Mitochondrial Carrier (MC) TCDB:2.A.29.2.2, encoded by SLC25A10. PMID 10585886, 14598172, 17173541, 18406340, 4424886, 4441366, 5099217, 8329439.
- 2-Oxoglutarate [mitochondrion] + (S)-malate(2-) [cytosol] <-> 2-Oxoglutarate [cytosol] + (S)-malate(2-) [mitochondrion]. alpha-ketoglutarate/malate transporter, encoded by (SLC25A11) or (SLC25A10). PMID 14598172.
- 2-Oxoglutarate [cytosol] + Succinate [mitochondrion] <-> 2-Oxoglutarate [mitochondrion] + Succinate [cytosol]. Mitochondrial Carrier (MC) TCDB:2.A.29.2.2, encoded by SLC25A10. PMID 10585886, 14598172, 17173541, 18406340, 4424886, 4441366, 5099217, 8329439.
- 2-Oxoglutarate [cytosol] + Citrate [mitochondrion] <-> 2-Oxoglutarate [mitochondrion] + Citrate [cytosol]. Mitochondrial Carrier (MC) TCDB:2.A.29.7.2, encoded by SLC25A1. PMID 14598172, 16919238, 17173541, 18406340, 8132483.
- 2-Oxoglutarate [cytosol] + cis-aconitate(3-) [mitochondrion] <-> 2-Oxoglutarate [mitochondrion] + cis-aconitate(3-) [cytosol]. Mitochondrial Carrier (MC) TCDB:2.A.29.7.2, encoded by SLC25A1. PMID 14598172, 16919238, 17173541, 18406340, 8132483.
- Citrate [mitochondrion] + cis-aconitate(3-) [cytosol] <-> Citrate [cytosol] + cis-aconitate(3-) [mitochondrion]. Mitochondrial Carrier (MC) TCDB:2.A.29.7.2, encoded by SLC25A1. PMID 14598172.
- Isocitrate [mitochondrion] + cis-aconitate(3-) [cytosol] <-> Isocitrate [cytosol] + cis-aconitate(3-) [mitochondrion]. Mitochondrial Carrier (MC) TCDB:2.A.29.7.2, encoded by SLC25A1. PMID 14598172.
- Succinate [cytosol] + cis-aconitate(3-) [mitochondrion] <-> Succinate [mitochondrion] + cis-aconitate(3-) [cytosol]. Mitochondrial Carrier (MC) TCDB:2.A.29.7.2, encoded by SLC25A1. PMID 14598172, 16919238, 17173541, 18406340, 8132483.
- (S)-malate(2-) [cytosol] + cis-aconitate(3-) [mitochondrion] <-> (S)-malate(2-) [mitochondrion] + cis-aconitate(3-) [cytosol]. Mitochondrial Carrier (MC) TCDB:2.A.29.7.2, encoded by SLC25A1. PMID 14598172, 16919238, 17173541, 18406340, 8132483.
- oxalate(2-) [cytosol] + cis-aconitate(3-) [mitochondrion] <-> cis-aconitate(3-) [cytosol] + oxalate(2-) [mitochondrion]. Mitochondrial Carrier (MC) TCDB:2.A.29.7.2, encoded by SLC25A1. PMID 14598172, 16919238, 17173541, 18406340, 8132483.
- proton [cytosol] + 2-Oxoglutarate [mitochondrion] + cis-aconitate(3-) [cytosol] -> proton [mitochondrion] + 2-Oxoglutarate [cytosol] + cis-aconitate(3-) [mitochondrion]. Mitochondrial Carrier (MC) TCDB:2.A.29.7.2, encoded by SLC25A1. PMID 14598172.
- Phosphoenolpyruvate [cytosol] + cis-aconitate(3-) [mitochondrion] -> Phosphoenolpyruvate [mitochondrion] + cis-aconitate(3-) [cytosol]. Mitochondrial Carrier (MC) TCDB:2.A.29.7.2, encoded by SLC25A1. PMID 14598172.
- proton [cytosol] + Succinate [mitochondrion] + cis-aconitate(3-) [cytosol] -> proton [mitochondrion] + Succinate [cytosol] + cis-aconitate(3-) [mitochondrion]. Mitochondrial Carrier (MC) TCDB:2.A.29.7.2, encoded by SLC25A1. PMID 14598172.
- hydrogenphosphate [mitochondrion] + Succinate [cytosol] <-> hydrogenphosphate [cytosol] + Succinate [mitochondrion]. succinate transport, mitochondrial, encoded by SLC25A10. PMID 14598172.
- Succinate [cytosol] + sulfate [mitochondrion] <-> sulfate [cytosol] + Succinate [mitochondrion]. Mitochondrial Carrier (MC) TCDB:2.A.29.2.2, encoded by SLC25A10. PMID 10585886, 14598172, 4424886, 4441366, 5099217, 8329439.
- (S)-malate(2-) [cytosol] + sulfate [mitochondrion] <-> (S)-malate(2-) [mitochondrion] + sulfate [cytosol]. Malate:sulfate antiport, mitochondrial, encoded by SLC25A10. PMID 14598172, 4441366.
- Citrate [cytosol] + (S)-malate(2-) [mitochondrion] <-> Citrate [mitochondrion] + (S)-malate(2-) [cytosol]. citrate transport, mitochondrial, encoded by SLC25A1. PMID 14598172. antiport with malate IF
- Citrate [cytosol] + Phosphoenolpyruvate [mitochondrion] <-> Phosphoenolpyruvate [cytosol] + Citrate [mitochondrion]. citrate transport, mitochondrial, encoded by SLC25A1. PMID 14598172. antiport with PEP IF
- Citrate [cytosol] + Succinate [mitochondrion] <-> Citrate [mitochondrion] + Succinate [cytosol]. Mitochondrial Carrier (MC) TCDB:2.A.29.7.2, encoded by SLC25A1. PMID 14598172, 16919238, 17173541, 18406340, 8132483.
- Citrate [cytosol] + Isocitrate [mitochondrion] <-> Isocitrate [cytosol] + Citrate [mitochondrion]. Mitochondrial Carrier (MC) TCDB:2.A.29.7.2, encoded by SLC25A1. PMID 14598172.
- Citrate [mitochondrion] + oxalate(2-) [cytosol] <-> Citrate [cytosol] + oxalate(2-) [mitochondrion]. Mitochondrial Carrier (MC) TCDB:2.A.29.7.2, encoded by SLC25A1. PMID 14598172, 16919238, 17173541, 18406340, 8132483.
- proton [cytosol] + 2-Oxoglutarate [mitochondrion] + Citrate [cytosol] -> proton [mitochondrion] + 2-Oxoglutarate [cytosol] + Citrate [mitochondrion]. Mitochondrial Carrier (MC) TCDB:2.A.29.7.2, encoded by SLC25A1. PMID 14598172.
- 2-Oxoglutarate [cytosol] + hydrogenphosphate [mitochondrion] -> hydrogenphosphate [cytosol] + 2-Oxoglutarate [mitochondrion]. Mitochondrial Carrier (MC) TCDB:2.A.29.2.7, encoded by SLC25A10. PMID 10585886, 14598172, 4424886, 4441366, 5099217, 8329439.
- proton [cytosol] + 2-Oxoglutarate [mitochondrion] + Isocitrate [cytosol] -> proton [mitochondrion] + 2-Oxoglutarate [cytosol] + Isocitrate [mitochondrion]. Mitochondrial Carrier (MC) TCDB:2.A.29.7.2, encoded by SLC25A1. PMID 14598172.
- 2-Oxoglutarate [mitochondrion] + Reduced glutathione [cytosol] <-> 2-Oxoglutarate [cytosol] + Reduced glutathione [mitochondrion]. Mitochondrial Carrier (MC) TCDB:2.A.29.2.1, encoded by SLC25A11. PMID 15845418.
- hydrogenphosphate [mitochondrion] + Reduced glutathione [cytosol] <-> hydrogenphosphate [cytosol] + Reduced glutathione [mitochondrion]. Mitochondrial Carrier (MC) TCDB:2.A.29.2.7, encoded by SLC25A10. PMID 15845418, 16600197, 9639574.
- Isocitrate [mitochondrion] + (S)-malate(2-) [cytosol] <-> Isocitrate [cytosol] + (S)-malate(2-) [mitochondrion]. Mitochondrial Carrier (MC) TCDB:2.A.29.7.2, encoded by SLC25A1. PMID 14598172, 16919238, 17173541, 18406340, 8132483.
- Isocitrate [mitochondrion] + Succinate [cytosol] <-> Isocitrate [cytosol] + Succinate [mitochondrion]. Mitochondrial Carrier (MC) TCDB:2.A.29.7.2, encoded by SLC25A1. PMID 14598172, 16919238, 17173541, 18406340, 8132483.
- Isocitrate [mitochondrion] + oxalate(2-) [cytosol] <-> Isocitrate [cytosol] + oxalate(2-) [mitochondrion]. Mitochondrial Carrier (MC) TCDB:2.A.29.7.2, encoded by SLC25A1. PMID 14598172, 16919238, 17173541, 18406340, 8132483.
- proton [cytosol] + Isocitrate [cytosol] + Succinate [mitochondrion] -> proton [mitochondrion] + Isocitrate [mitochondrion] + Succinate [cytosol]. Mitochondrial Carrier (MC) TCDB:2.A.29.7.2, encoded by SLC25A1. PMID 14598172.
- Phosphoenolpyruvate [cytosol] + Isocitrate [mitochondrion] -> Isocitrate [cytosol] + Phosphoenolpyruvate [mitochondrion]. Mitochondrial Carrier (MC) TCDB:2.A.29.7.2, encoded by SLC25A1. PMID 14598172.
- proton [cytosol] + Isocitrate [cytosol] + (S)-malate(2-) [mitochondrion] -> proton [mitochondrion] + Isocitrate [mitochondrion] + (S)-malate(2-) [cytosol]. Mitochondrial Carrier (MC) TCDB:2.A.29.7.2, encoded by SLC25A1. PMID 14598172.
- Sulfite [mitochondrion] + (S)-malate(2-) [cytosol] <-> Sulfite [cytosol] + (S)-malate(2-) [mitochondrion]. Malate:sulfite antiport, mitochondrial, encoded by SLC25A10. PMID 14598172, 4441366.
- hydrogenphosphate [mitochondrion] + (S)-malate(2-) [cytosol] <-> hydrogenphosphate [cytosol] + (S)-malate(2-) [mitochondrion]. malate transport, mitochondrial, encoded by SLC25A10. PMID 14598172.
- (S)-malate(2-) [cytosol] + thiosulfate(2-) [mitochondrion] <-> (S)-malate(2-) [mitochondrion] + thiosulfate(2-) [cytosol]. Malate:thiosulfate antiport, mitochondrial, encoded by SLC25A10. PMID 14598172, 4441366.
- proton [cytosol] + (S)-malate(2-) [mitochondrion] + cis-aconitate(3-) [cytosol] -> proton [mitochondrion] + (S)-malate(2-) [cytosol] + cis-aconitate(3-) [mitochondrion]. Mitochondrial Carrier (MC) TCDB:2.A.29.7.2, encoded by SLC25A1. PMID 14598172.
- Sulfite [mitochondrion] + Succinate [cytosol] <-> Sulfite [cytosol] + Succinate [mitochondrion]. Mitochondrial Carrier (MC) TCDB:2.A.29.2.2, encoded by SLC25A10. PMID 10585886, 14598172, 4424886, 4441366, 5099217, 8329439.
- Sulfite [mitochondrion] + Malonate [cytosol] <-> Sulfite [cytosol] + Malonate [mitochondrion]. Mitochondrial Carrier (MC) TCDB:2.A.29.2.2, encoded by SLC25A10. PMID 10585886, 14598172, 4424886, 4441366, 5099217, 8329439.
- hydrogenphosphate [mitochondrion] + Malonate [cytosol] <-> hydrogenphosphate [cytosol] + Malonate [mitochondrion]. Mitochondrial Carrier (MC) TCDB:2.A.29.2.2, encoded by SLC25A10. PMID 10585886, 14598172, 4424886, 4441366, 5099217, 8329439.
- sulfate [mitochondrion] + Malonate [cytosol] <-> sulfate [cytosol] + Malonate [mitochondrion]. Mitochondrial Carrier (MC) TCDB:2.A.29.2.2, encoded by SLC25A10. PMID 10585886, 14598172, 4424886, 4441366, 5099217, 8329439.
- proton [cytosol] + Citrate [cytosol] + Succinate [mitochondrion] -> proton [mitochondrion] + Citrate [mitochondrion] + Succinate [cytosol]. Mitochondrial Carrier (MC) TCDB:2.A.29.7.2, encoded by SLC25A1. PMID 14598172.
- proton [cytosol] + Isocitrate [cytosol] + oxalate(2-) [mitochondrion] -> proton [mitochondrion] + Isocitrate [mitochondrion] + oxalate(2-) [cytosol]. Mitochondrial Carrier (MC) TCDB:2.A.29.7.2, encoded by SLC25A1. PMID 14598172.
- hydrogenphosphate [mitochondrion] + oxalate(2-) [cytosol] <-> hydrogenphosphate [cytosol] + oxalate(2-) [mitochondrion]. Mitochondrial Carrier (MC) TCDB:2.A.29.2.7, encoded by SLC25A10. PMID 10585886, 14598172, 4424886, 4441366, 5099217, 8329439.
- proton [cytosol] + Citrate [cytosol] + oxalate(2-) [mitochondrion] -> proton [mitochondrion] + Citrate [mitochondrion] + oxalate(2-) [cytosol]. Mitochondrial Carrier (MC) TCDB:2.A.29.7.2, encoded by SLC25A1. PMID 14598172.
- proton [cytosol] + cis-aconitate(3-) [cytosol] + oxalate(2-) [mitochondrion] -> proton [mitochondrion] + oxalate(2-) [cytosol] + cis-aconitate(3-) [mitochondrion]. Mitochondrial Carrier (MC) TCDB:2.A.29.7.2, encoded by SLC25A1. PMID 14598172.
- L-glutamine [cytosol] -> L-glutamine [mitochondrion]. L-glutamine transport via electroneutral transporter, no gene assigned. TV (6/7/2005) Study in rat liver (Soboll, 1991)
- glyoxylate [cytosol] <-> glyoxylate [mitochondrion]. glyoxylate transport, mitochondrial, no gene assigned. PMID 15240345.
- glycine betaine [mitochondrion] <-> glycine betaine [cytosol]. Glycine betaine transport via diffusion (mitochondria to cytosol), no gene assigned. PMID 8443213.
- Glycerol [cytosol] <-> Glycerol [mitochondrion]. glycerol transport, no gene assigned.
- Glycine [cytosol] <-> Glycine [mitochondrion]. glycine passive transport to mitochondria, no gene assigned. PMID 7388024. TDV Biochim Biophys Acta. 1980 Jun 6;598(3):588-94
- Guanosine [cytosol] <-> Guanosine [mitochondrion]. guanosine facilated transport in mitochondria, encoded by SLC29A1. PMID 10722669, 12838422, 14607828.
- Hydrogen peroxide [cytosol] -> Hydrogen peroxide [mitochondrion]. hydrogen peroxide mitochondrial transport, no gene assigned. PMID 2989289.
- Water [cytosol] <-> Water [mitochondrion]. H2O transport, mitochondrial, encoded by AQP8. PMID 15749715.
- Hydroxymethylglutaryl-CoA [cytosol] <-> Hydroxymethylglutaryl-CoA [mitochondrion]. Hydroxymethylglutaryl-CoA reversible mitochondrial transport, no gene assigned. PMID 14713247.
- proton [cytosol] -> proton [mitochondrion]. Uncoupling protein, encoded by (SLC25A14) or (UCP3) or (UCP3) or (UCP2) or (SLC25A14) or (UCP1) or (SLC25A27). PMID 14598172.
- L-isoleucine [cytosol] <-> L-isoleucine [mitochondrion]. Isoleucine mitochondrial transport, no gene assigned. PMID 11004451.
- Inosine [cytosol] <-> Inosine [mitochondrion]. inosine facilated transport in mitochondria, encoded by SLC29A1. PMID 10722669, 12838422, 14607828.
- L-leucine [cytosol] <-> L-leucine [mitochondrion]. leucine mitochondrial transport, no gene assigned. PMID 11004451.
- (S)-lactate [cytosol] -> (S)-lactate [mitochondrion]. L-lactate transport via diffusion (cytosol to mitochondria), encoded by AQP9. PMID 12096044, 16126913, 9733774. Closed in the default model.
- proton [cytosol] + (S)-lactate [cytosol] -> proton [mitochondrion] + (S)-lactate [mitochondrion]. L-lactate transport, mitochondrial, encoded by SLC16A1. Closed in the default model.
- N-acetyl-L-aspartate(2-) [mitochondrion] -> N-acetyl-L-aspartate(2-) [cytosol]. N-acetyl-L-aspartate transport (mitochondria to cytosol), no gene assigned. PMID 11279290.
- superoxide [cytosol] <-> superoxide [mitochondrion]. superoxide anion transport via diffusion (mitochondria), no gene assigned. PMID 12939409.
- O2 [cytosol] <-> O2 [mitochondrion]. O2 transport (diffusion), no gene assigned. PMID 2551143.
- Octanoyl-CoA (n-C8:0CoA) [cytosol] -> Octanoyl-CoA (n-C8:0CoA) [mitochondrion]. Octanoyl-CoA transport, diffusion, no gene assigned.
- Water [cytosol] + ATP [cytosol] + Phosphatidylcholine [mitochondrion] -> ADP [cytosol] + proton [cytosol] + hydrogenphosphate [cytosol] + Phosphatidylcholine [cytosol]. phosphatidylcholine flippase (EC 3.6.3.1), encoded by ATP10A. PMID 10856717, 11353404. See PMID: 10856717 - FLOPPASE activity no detailed data on which compartment ATP hydrolysis occurs, so for the time being assumed to be cytosolic NJ
- phosphatidylethanolamine [cytosol] <-> phosphatidylethanolamine [mitochondrion]. phosphatidylethanolamine scramblase, no gene assigned.
- Water [cytosol] + ATP [cytosol] + phosphatidylethanolamine [cytosol] -> ADP [cytosol] + proton [cytosol] + hydrogenphosphate [cytosol] + phosphatidylethanolamine [mitochondrion]. phosphatidylethanolamine flippase (EC 3.6.3.1), encoded by (ATP8A1) or (ATP10A). PMID 10198212, 10856717, 11353404. See PMID: 10856717 - flippase activity no detailed data on which compartment ATP hydrolysis occurs, so for the time being assumed to be cytosolic NJ
- Protoheme [mitochondrion] <-> Protoheme [cytosol]. Heme transport to cytosol, no gene assigned. TDV changed name to"tm" to indicate mitochondrial transport NCD
- proton [cytosol] + hydrogenphosphate [cytosol] -> proton [mitochondrion] + hydrogenphosphate [mitochondrion]. phosphate transporter, mitochondrial, encoded by (SLC25A3) or (SLC25A3) or (SLC25A3) or (SLC25A3). PMID 14598172. Closed in the default model.
- propionate [cytosol] -> propionate [mitochondrion]. Propionate transport, diffusion, no gene assigned. PMID 8135845. TDV Short-chain fatty acid can diffuse through mitochondrial membrane
- pregnenolone [cytosol] <-> pregnenolone [mitochondrion]. pregnenolone intracellular transport, no gene assigned. unknown mechanism NJ
- L-proline [cytosol] -> L-proline [mitochondrion]. L-proline transport, mitochondrial, no gene assigned. Closed in the default model.
- L-glutamate(1-) [mitochondrion] + L-proline [cytosol] <-> L-glutamate(1-) [cytosol] + L-proline [mitochondrion]. Facilitated diffusion, no gene assigned. PMID 11004451, 8898903.
- proton [cytosol] + L-glutamate(1-) [cytosol] + L-aspartate(1-) [mitochondrion] -> proton [mitochondrion] + L-glutamate(1-) [mitochondrion] + L-aspartate(1-) [cytosol]. aspartate-glutamate mitochondrial shuttle, encoded by (SLC25A12) or (SLC25A13). PMID 14598172.
- 3-Sulfino-L-alanine [mitochondrion] + L-aspartate(1-) [cytosol] <-> 3-Sulfino-L-alanine [cytosol] + L-aspartate(1-) [mitochondrion]. cysteinesulfinate-aspartate mitochondrial shuttle, encoded by (SLC25A13) or (SLC25A12). PMID 14598172, 486467.
- proton [cytosol] + L-glutamate(1-) [cytosol] <-> proton [mitochondrion] + L-glutamate(1-) [mitochondrion]. L-glutamate reversible transport via proton symport, mitochondrial, encoded by (SLC25A18) or (SLC25A12) or (SLC25A22) or (SLC25A13). PMID 14598172.

Subsystem: Transport, mitochondrial